Mus musculus (SchroederLabWSU/ecMMU1868-TPS): Pyrimidine synthesis
Organism: Mus musculus
41 reactions and 21 genes.

1. Carbamoyl-phosphate synthase (glutamine-hydrolysing), EC 6.3.5.5
   2 Adenosine Triphosphate + L-Glutamine + Water + Bicarbonate + 0.00715634 prot_O88862 → 2 Adenosine Diphosphate + Carbamoyl Phosphate + L-Glutamate + 2 Proton + Orthophosphate  (cytoplasm)
   Genes: Cad

2. Aspartate carbamoyltransferase, EC 2.1.3.2
   L-Aspartate + Carbamoyl Phosphate + 0.00715634 prot_O88862 → N-Carbamoyl-L-Aspartate + Proton + Orthophosphate  (cytoplasm)
   Genes: Cad

3. Aspartate carbamoyltransferase (reversible), EC 2.1.3.2
   N-Carbamoyl-L-Aspartate + Proton + Orthophosphate + 0.00715634 prot_O88862 → L-Aspartate + Carbamoyl Phosphate  (cytoplasm)
   Genes: Cad

4. Dihydroorotase (reversible), EC 3.5.2.3
   N-Carbamoyl-L-Aspartate + Proton + 0.00715634 prot_O88862 → (S)-Dihydroorotate + Water  (cytoplasm)
   Genes: Cad

5. Dihydoorotic acid dehydrogenase (quinone10)
   (S)-Dihydroorotate [cytoplasm] + 0.0872896 prot_D3YZY5 [cytoplasm] + Ubiquinone-10 [mitochondrion] → Orotate [cytoplasm] + Ubiquinol-10 [mitochondrion]
   Genes: Dhodh

6. Orotate phosphoribosyltransferase (reversible), EC 2.4.2.10
   Orotate + 1.34496 prot_P13439 + 5-Phospho-Alpha-D-Ribose 1-Diphosphate → Orotidine 5'-Phosphate + Diphosphate  (cytoplasm)
   Genes: Umps

7. Orotidine-5'-phosphate decarboxylase, EC 4.1.1.23
   Proton + Orotidine 5'-Phosphate + 1.79328 prot_P13439 → Carbon Dioxide + Uridine-5'-Monophosphate  (cytoplasm)
   Genes: Umps

8. Orotate phosphoribosyltransferase, EC 2.4.2.10
   Orotidine 5'-Phosphate + Diphosphate + 1.79328 prot_P13439 → Orotate + 5-Phospho-Alpha-D-Ribose 1-Diphosphate  (cytoplasm)
   Genes: Umps

9. Uracil phosphoribosyltransferase, EC 2.4.2.9
   2.33191 prot_B1AVZ0 + 5-Phospho-Alpha-D-Ribose 1-Diphosphate + Uracil → Diphosphate + Uridine-5'-Monophosphate  (cytoplasm)
   Genes: Uprt

10. Dihydroorotase, EC 3.5.2.3
   (S)-Dihydroorotate + Water + 0.00715634 prot_O88862 → N-Carbamoyl-L-Aspartate + Proton  (cytoplasm)
   Genes: Cad

11. CTP synthase (glutamine), EC 6.3.4.2
   Adenosine Triphosphate + L-Glutamine + Water + 0.493849 prot_Q3TPP2 + Uridine-5'-TrIphosphate → Adenosine Diphosphate + Cytidine-5'-Triphosphate + L-Glutamate + 2 Proton + Orthophosphate  (cytoplasm)
   Genes: Ctps1

12. CTP synthase (glutamine), EC 6.3.4.2
   Adenosine Triphosphate + L-Glutamine + Water + 0.340853 prot_A2AEQ5 + Uridine-5'-TrIphosphate → Adenosine Diphosphate + Cytidine-5'-Triphosphate + L-Glutamate + 2 Proton + Orthophosphate  (cytoplasm)
   Genes: Ctps2

13. Cytidine kinase (GTP), EC 2.7.1.213, 2.7.1.48
   Cytidine + Guanosine-5'-Triphosphate + 1.38286 prot_Q8VCS3 → Cytidine 5'-Monophosphate + Guanosine-5'-Diphosphate + Proton  (cytoplasm)
   Genes: Fam20b

14. Cytidine kinase (GTP), EC 2.7.1.213, 2.7.1.48
   Cytidine + Guanosine-5'-Triphosphate + 132.061 prot_Q8K274 → Cytidine 5'-Monophosphate + Guanosine-5'-Diphosphate + Proton  (cytoplasm)
   Genes: Fn3krp

15. Cytidine kinase (GTP), EC 2.7.1.213, 2.7.1.48
   Cytidine + Guanosine-5'-Triphosphate + 7.92875 prot_A0A0U1RPV7 → Cytidine 5'-Monophosphate + Guanosine-5'-Diphosphate + Proton  (cytoplasm)
   Genes: Nol9

16. Cytidine kinase (GTP), EC 2.7.1.213, 2.7.1.48
   Cytidine + Guanosine-5'-Triphosphate + 7.98115 prot_Q9ER35 → Cytidine 5'-Monophosphate + Guanosine-5'-Diphosphate + Proton  (cytoplasm)
   Genes: Fn3k

17. Cytidine kinase (GTP), EC 2.7.1.213, 2.7.1.48
   Cytidine + Guanosine-5'-Triphosphate + 1.15894 prot_Q8BUS7 → Cytidine 5'-Monophosphate + Guanosine-5'-Diphosphate + Proton  (cytoplasm)
   Genes: Fggy

18. DCTP deaminase, EC 3.5.4.13
   Deoxycytidine-5'-Triphosphate + Water + Proton + 0.910841 prot_standard → Deoxyuridine-5'-Triphosphate + Ammonium  (cytoplasm)

19. Uridine kinase  ATPUridine, EC 2.7.1.213, 2.7.1.48
   Adenosine Triphosphate + 0.0600854 prot_Q99KT8 + Uridine → Adenosine Diphosphate + Proton + Uridine-5'-Monophosphate  (cytoplasm)
   Genes: Uck2

20. Uridine kinase  ATPUridine, EC 2.7.1.213, 2.7.1.48
   Adenosine Triphosphate + 0.00260674 prot_Q3V218 + Uridine → Adenosine Diphosphate + Proton + Uridine-5'-Monophosphate  (cytoplasm)
   Genes: Uck1

21. Uridine kinase  ATPUridine, EC 2.7.1.213, 2.7.1.48
   Adenosine Triphosphate + 0.013835 prot_D6RJ84 + Uridine → Adenosine Diphosphate + Proton + Uridine-5'-Monophosphate  (cytoplasm)
   Genes: Uckl1

22. Uridine kinase (ITP:Uridine), EC 2.7.1.48
   Iinosine-5'-Triphosphate + 0.910841 prot_standard + Uridine → Proton + Inosine-5'-Diphosphate + Uridine-5'-Monophosphate  (cytoplasm)

23. DTMP kinase in mitochondria, EC 2.7.4.12, 2.7.4.13, 2.7.4.9
   Adenosine Triphosphate [mitochondrion] + Deoxythymidine-5'-Phosphate [mitochondrion] + 0.26726 prot_Q6GRA7 [cytoplasm] → Adenosine Diphosphate [mitochondrion] + Deoxythymidine-5'-Diphosphate [mitochondrion]
   Genes: Dtymk

24. DTMP Kinase (reversible)
   Deoxyadenosine Diphosphate [mitochondrion] + Deoxythymidine-5'-Diphosphate [mitochondrion] + 0.910841 prot_standard [cytoplasm] → Deoxyadenosine Triphosphate [mitochondrion] + Deoxythymidine-5'-Phosphate [mitochondrion]

25. DTMP Kinase
   Deoxyadenosine Triphosphate [mitochondrion] + Deoxythymidine-5'-Phosphate [mitochondrion] + 0.910841 prot_standard [cytoplasm] → Deoxyadenosine Diphosphate [mitochondrion] + Deoxythymidine-5'-Diphosphate [mitochondrion]

26. Nucleoside-Diphosphate Kinase (reversible)
   Deoxyadenosine Diphosphate [mitochondrion] + Deoxythymidine-5'-Triphosphate [mitochondrion] + 0.00245364 prot_A0A494B9P5 [cytoplasm] → Deoxyadenosine Triphosphate [mitochondrion] + Deoxythymidine-5'-Diphosphate [mitochondrion]
   Genes: Nme4

27. Nucleoside-Diphosphate Kinase
   Deoxyadenosine Triphosphate [mitochondrion] + Deoxythymidine-5'-Diphosphate [mitochondrion] + 0.00245364 prot_A0A494B9P5 [cytoplasm] → Deoxyadenosine Diphosphate [mitochondrion] + Deoxythymidine-5'-Triphosphate [mitochondrion]
   Genes: Nme4

28. RE2954
   Deoxythymidine-5'-Diphosphate + Proton + Phosphoenolpyruvate + 0.013594 prot_P52480 → Deoxythymidine-5'-Triphosphate + Pyruvate  (cytoplasm)
   Genes: Pkm

29. RE2954 (reversible)
   Deoxythymidine-5'-Triphosphate + 0.0101906 prot_P52480 + Pyruvate → Deoxythymidine-5'-Diphosphate + Proton + Phosphoenolpyruvate  (cytoplasm)
   Genes: Pkm

30. Nucleoside-Diphosphate Kinase
   Deoxyadenosine Triphosphate + Deoxythymidine-5'-Diphosphate + 0.910841 prot_standard → Deoxyadenosine Diphosphate + Deoxythymidine-5'-Triphosphate  (cytoplasm)

31. Nucleoside-Diphosphate Kinase (reversible)
   Deoxyadenosine Diphosphate + Deoxythymidine-5'-Triphosphate + 0.910841 prot_standard → Deoxyadenosine Triphosphate + Deoxythymidine-5'-Diphosphate  (cytoplasm)

32. Nucleoside-Diphosphate Kinase
   Deoxyadenosine Triphosphate [nucleus] + Deoxythymidine-5'-Diphosphate [nucleus] + 0.00187743 prot_Q5NC80 [cytoplasm] → Deoxyadenosine Diphosphate [nucleus] + Deoxythymidine-5'-Triphosphate [nucleus]
   Genes: Nme1

33. Nucleoside-Diphosphate Kinase (reversible)
   Deoxyadenosine Diphosphate [nucleus] + Deoxythymidine-5'-Triphosphate [nucleus] + 0.00187743 prot_Q5NC80 [cytoplasm] → Deoxyadenosine Triphosphate [nucleus] + Deoxythymidine-5'-Diphosphate [nucleus]
   Genes: Nme1

34. Nucleoside-Diphosphate Kinase
   Deoxyadenosine Triphosphate [nucleus] + Deoxythymidine-5'-Diphosphate [nucleus] + 0.00217906 prot_B0LAA8 [cytoplasm] → Deoxyadenosine Diphosphate [nucleus] + Deoxythymidine-5'-Triphosphate [nucleus]
   Genes: Nme2

35. Nucleoside-Diphosphate Kinase (reversible)
   Deoxyadenosine Diphosphate [nucleus] + Deoxythymidine-5'-Triphosphate [nucleus] + 0.00217906 prot_B0LAA8 [cytoplasm] → Deoxyadenosine Triphosphate [nucleus] + Deoxythymidine-5'-Diphosphate [nucleus]
   Genes: Nme2

36. Ribonucleoside-Diphosphate Reductase
   39.0843 prot_Q6PEE3 [cytoplasm] + Reduced Thioredoxin [nucleus] + Uridine-5'-TrIphosphate [nucleus] → Deoxyuridine-5'-Triphosphate [nucleus] + Water [nucleus] + Oxidized Thioredoxin [nucleus]
   Genes: Rrm2b

37. Ribonucleoside-Diphosphate Reductase (reversible)
   Deoxyuridine-5'-Triphosphate [nucleus] + Water [nucleus] + 39.0843 prot_Q6PEE3 [cytoplasm] + Oxidized Thioredoxin [nucleus] → Reduced Thioredoxin [nucleus] + Uridine-5'-TrIphosphate [nucleus]
   Genes: Rrm2b

38. Thymidine Kinase
   Deoxyguanosine-5'-Triphosphate + Deoxyuridine + 0.910841 prot_standard → Deoxyguanosine-5'-Diphosphate + Deoxyuridine-5'-Monophosphate + Proton  (cytoplasm)

39. Thymidine Kinase (reversible)
   Deoxyguanosine-5'-Diphosphate + Deoxyuridine-5'-Monophosphate + Proton + 0.910841 prot_standard → Deoxyguanosine-5'-Triphosphate + Deoxyuridine  (cytoplasm)

40. Thymidine Kinase
   Deoxyguanosine-5'-Triphosphate [mitochondrion] + Deoxyuridine [mitochondrion] + 0.0447505 prot_A0A1D5RLH9 [cytoplasm] → Deoxyguanosine-5'-Diphosphate [mitochondrion] + Deoxyuridine-5'-Monophosphate [mitochondrion] + Proton [mitochondrion]
   Genes: Tk2

41. Thymidine Kinase (reversible)
   Deoxyguanosine-5'-Diphosphate [mitochondrion] + Deoxyuridine-5'-Monophosphate [mitochondrion] + Proton [mitochondrion] + 0.192581 prot_A0A1D5RLH9 [cytoplasm] → Deoxyguanosine-5'-Triphosphate [mitochondrion] + Deoxyuridine [mitochondrion]
   Genes: Tk2